Metabolic pathways - Chryseobacterium sp. 6424 (part 4 of 5)
KEGG pathway chrz01100
Organism: Chryseobacterium sp. 6424 (Prokaryotes > Bacteria > Bacteroidota > Chryseobacterium)
Derived from the reference map by orthology, which does not show that the pathway is active here.

## Further reactions
  5,10-Methylenetetrahydrofolate <=> 5-Methyltetrahydrofolate. 5-Methyltetrahydrofolate + NAD+ <=> 5,10-Methylenetetrahydrofolate + NADH + H+ (R07168, EC 1.5.1.54). Catalysed by methylenetetrahydrofolate reductase (NADH): metF (CO230_01800).
  2-Oxo-3-hydroxy-4-phosphobutanoate <=> O-Phospho-4-hydroxy-L-threonine. O-Phospho-4-hydroxy-L-threonine + 2-Oxoglutarate <=> 2-Oxo-3-hydroxy-4-phosphobutanoate + L-Glutamate (R05085, EC 2.6.1.52). Catalysed by phosphoserine aminotransferase: CO230_06670.
  3-Amino-2-oxopropyl phosphate <=> Pyridoxine phosphate. 3-Amino-2-oxopropyl phosphate + 1-Deoxy-D-xylulose 5-phosphate <=> Pyridoxine phosphate + Orthophosphate + 2 H2O (R05838, EC 2.6.99.2). Catalysed by pyridoxine 5-phosphate synthase: CO230_02525.
  Pyridoxine phosphate <=> Pyridoxal phosphate. Pyridoxine phosphate + Oxygen <=> Hydrogen peroxide + Pyridoxal phosphate (R00278, EC 1.4.3.5). Catalysed by pyridoxamine 5'-phosphate oxidase: pdxH (CO230_07950).
  IMP <=> Inosine. IMP + H2O <=> Inosine + Orthophosphate (R01126, EC 3.1.3.5). Catalysed by 5'-nucleotidase: CO230_03185; 5'/3'-nucleotidase: CO230_11960.
  AMP <=> Adenosine. AMP + H2O <=> Adenosine + Orthophosphate (R00183, EC 3.1.3.5). Catalysed by 5'-nucleotidase: CO230_03185; 5'/3'-nucleotidase: CO230_11960.
  Inosine <=> Hypoxanthine. Inosine + Orthophosphate <=> Hypoxanthine + alpha-D-Ribose 1-phosphate (R01863, EC 2.4.2.1). Catalysed by purine-nucleoside phosphorylase: deoD.
  Thiamin monophosphate <=> Thiamine. Thiamin monophosphate + H2O <=> Thiamine + Orthophosphate (R02135, EC 3.1.3.1, 3.1.3.100). Catalysed by alkaline phosphatase: CO230_02780; ribosome biogenesis GTPase / thiamine phosphate phosphatase: rsgA (CO230_06315).
  Thiamine <=> Thiamin diphosphate. ATP + Thiamine <=> AMP + Thiamin diphosphate (R00619, EC 2.7.6.2). Catalysed by thiamine pyrophosphokinase: CO230_10475.
  2-trans,6-trans-Farnesal <=> Farnesoic acid. 2-trans,6-trans-Farnesal + NAD+ + H2O <=> Farnesoic acid + NADH + H+ (R08146, EC 1.2.1.3). Catalysed by aldehyde dehydrogenase (NAD+): CO230_07190.
  Carbamoyl phosphate <=> N-Carbamoyl-L-aspartate. Carbamoyl phosphate + L-Aspartate <=> Orthophosphate + N-Carbamoyl-L-aspartate (R01397, EC 2.1.3.2). Catalysed by aspartate carbamoyltransferase catalytic subunit: CO230_06780.
  N-Carbamoyl-L-aspartate <=> (S)-Dihydroorotate. (S)-Dihydroorotate + H2O <=> N-Carbamoyl-L-aspartate (R01993, EC 3.5.2.3). Catalysed by dihydroorotase: CO230_01055.
  (S)-Dihydroorotate <=> Orotate. (S)-Dihydroorotate + Quinone <=> Orotate + Hydroquinone (R01868, EC 1.3.5.2). Catalysed by dihydroorotate dehydrogenase: CO230_00290.
  Orotate + 5-Phospho-alpha-D-ribose 1-diphosphate <=> Orotidine 5'-phosphate. Orotidine 5'-phosphate + Diphosphate <=> Orotate + 5-Phospho-alpha-D-ribose 1-diphosphate (R01870, EC 2.4.2.10). Catalysed by uridine monophosphate synthetase: CO230_08525.
  Orotidine 5'-phosphate <=> UMP. Orotidine 5'-phosphate <=> UMP + CO2 (R00965, EC 4.1.1.23). Catalysed by uridine monophosphate synthetase: CO230_08525.
  5-Hydroxyisourate <=> 5-Hydroxy-2-oxo-4-ureido-2,5-dihydro-1H-imidazole-5-carboxylate. 5-Hydroxyisourate + H2O <=> 5-Hydroxy-2-oxo-4-ureido-2,5-dihydro-1H-imidazole-5-carboxylate (R06601, EC 3.5.2.17). Catalysed by 5-hydroxyisourate hydrolase: uraH (CO230_01095).
  7,8-Dihydroneopterin 3'-triphosphate <=> 6-Pyruvoyltetrahydropterin. 7,8-Dihydroneopterin 3'-triphosphate <=> 6-Pyruvoyltetrahydropterin + Triphosphate (R04286, EC 4.2.3.12). Catalysed by 6-pyruvoyltetrahydropterin/6-carboxytetrahydropterin synthase: CO230_08105.
  (2R)-3-Sulfolactate <=> 3-Sulfopyruvate. (2R)-3-Sulfolactate + NAD+ <=> 3-Sulfopyruvate + NADH + H+ (R07136, EC 1.1.1.37). Catalysed by malate dehydrogenase: CO230_09340.
  N-Acetylornithine <=> L-Ornithine. N-Acetylornithine + H2O <=> Acetate + L-Ornithine (R00669, EC 3.5.1.16). Catalysed by acetylornithine deacetylase: CO230_05780.
  L-Serine <=> Pyruvate. L-Serine <=> Pyruvate + Ammonia (R00220, EC 4.3.1.17). Catalysed by L-serine dehydratase: CO230_04935.
  3-Aminopropanal <=> beta-Alanine. 3-Aminopropanal + NAD+ + H2O <=> beta-Alanine + NADH + H+ (R00904, EC 1.2.1.3). Catalysed by aldehyde dehydrogenase (NAD+): CO230_07190.
  Decaprenol phosphate + UDP-N-acetyl-D-glucosamine <=> GlcNAc-pyrophosphoryldecaprenol. UDP-N-acetyl-D-glucosamine + Decaprenol phosphate <=> UMP + GlcNAc-pyrophosphoryldecaprenol (R12075, EC 2.7.8.35). Catalysed by UDP-GlcNAc:undecaprenyl-phosphate/decaprenyl-phosphate GlcNAc-1-phosphate transferase: CO230_00890.
  N4-Acetylaminobutanal <=> 4-Acetamidobutanoate. N4-Acetylaminobutanal + NAD+ + H2O <=> 4-Acetamidobutanoate + NADH + H+ (R05050, EC 1.2.1.3). Catalysed by aldehyde dehydrogenase (NAD+): CO230_07190.
  (S)-Malate <=> Pyruvate + CO2. (S)-Malate + NADP+ <=> Pyruvate + CO2 + NADPH + H+ (R00216, EC 1.1.1.40). Catalysed by malate dehydrogenase (oxaloacetate-decarboxylating)(NADP+): CO230_10405.
  1-Acyl-sn-glycerol 3-phosphate <=> Phosphatidate. Phosphatidate + CoA <=> 1-Acyl-sn-glycerol 3-phosphate + Acyl-CoA (R02241, EC 2.3.1.51). Catalysed by 1-acyl-sn-glycerol-3-phosphate acyltransferase: CO230_09480.
  2,5-Dioxopentanoate <=> 2-Oxoglutarate. 2,5-Dioxopentanoate + NADP+ + H2O <=> 2-Oxoglutarate + NADPH + H+ (R00264, EC 1.2.1.3). Catalysed by aldehyde dehydrogenase (NAD+): CO230_07190.
  L-Ornithine <=> L-Glutamate 5-semialdehyde. L-Ornithine + 2-Oxoglutarate <=> L-Glutamate 5-semialdehyde + L-Glutamate (R00667, EC 2.6.1.13). Catalysed by ornithine--oxo-acid transaminase: rocD (CO230_09600).
  alpha-Carotene <=> Zeinoxanthin. alpha-Carotene + 2 Reduced ferredoxin + H+ + Oxygen <=> Zeinoxanthin + 2 Oxidized ferredoxin + H2O (R07530, EC 1.14.15.24). Catalysed by beta-carotene 3-hydroxylase: CO230_04760.
  Canthaxanthin <=> Phoenicoxanthin. Canthaxanthin + 2 Reduced ferredoxin + H+ + Oxygen <=> Phoenicoxanthin + 2 Oxidized ferredoxin + H2O (R07568, EC 1.14.15.24). Catalysed by beta-carotene 3-hydroxylase: CO230_04760.
  Phoenicoxanthin <=> Astaxanthin. Phoenicoxanthin + 2 Reduced ferredoxin + H+ + Oxygen <=> Astaxanthin + 2 Oxidized ferredoxin + H2O (R07572, EC 1.14.15.24). Catalysed by beta-carotene 3-hydroxylase: CO230_04760.
  Phenylpyruvate <=> L-Phenylalanine. L-Phenylalanine + 2-Oxoglutarate <=> Phenylpyruvate + L-Glutamate (R00694, EC 2.6.1.1, 2.6.1.9). Catalysed by aspartate aminotransferase: CO230_05110, CO230_06245, CO230_09735; histidinol-phosphate aminotransferase: hisC.
  Succinate semialdehyde <=> Succinate. Succinate semialdehyde + NAD+ + H2O <=> Succinate + NADH + H+ (R00713, EC 1.2.1.16). Catalysed by succinate-semialdehyde dehydrogenase / glutarate-semialdehyde dehydrogenase: CO230_02915.
  Succinate semialdehyde <=> Succinate. Succinate semialdehyde + NADP+ + H2O <=> Succinate + NADPH + H+ (R00714, EC 1.2.1.16, 1.2.1.79). Catalysed by succinate-semialdehyde dehydrogenase / glutarate-semialdehyde dehydrogenase: CO230_02915.
  alpha-D-Glucose 6-phosphate <=> D-Glucose 1-phosphate. D-Glucose 1-phosphate <=> alpha-D-Glucose 6-phosphate (R00959, EC 5.4.2.2). Catalysed by phosphoglucomutase: CO230_05105.
  Hexadecanoic acid <=> Palmitoyl-CoA. ATP + Hexadecanoic acid + CoA <=> AMP + Palmitoyl-CoA + Diphosphate (R01280, EC 6.2.1.3). Catalysed by long-chain-fatty-acid---CoA ligase: CO230_02540, CO230_04475.
  Ubiquinone + NADH + H+ => Ubiquinol + NAD+. Ubiquinone + NADH + H+ + 4 H+ <=> Ubiquinol + NAD+ + 4 H+ (R11945, EC 7.1.1.2). Catalysed by NADH-quinone oxidoreductase subunit A: CO230_08420; NADH-quinone oxidoreductase subunit B: CO230_08425; NADH-quinone oxidoreductase subunit C: CO230_08430; NADH-quinone oxidoreductase subunit D: CO230_08435; NADH-quinone oxidoreductase subunit E: CO230_08440; NADH-quinone oxidoreductase subunit F: CO230_08445; NADH-quinone oxidoreductase subunit G: CO230_08450; NADH-quinone oxidoreductase subunit H: CO230_08455; NADH-quinone oxidoreductase subunit I: CO230_08460; NADH-quinone oxidoreductase subunit J: CO230_08465; NADH-quinone oxidoreductase subunit K: CO230_08470; NADH-quinone oxidoreductase subunit L: CO230_08475; NADH-quinone oxidoreductase subunit M: CO230_08480.
  D-Ribose 5-phosphate <=> 5-Phospho-alpha-D-ribose 1-diphosphate. ATP + D-Ribose 5-phosphate <=> AMP + 5-Phospho-alpha-D-ribose 1-diphosphate (R01049, EC 2.7.6.1). Catalysed by ribose-phosphate pyrophosphokinase: CO230_00035, CO230_12035.
  Plastoquinol + Oxidized plastocyanin => Plastoquinone + Reduced plastocyanin. Plastoquinol + 2 Oxidized plastocyanin + 2 H+ <=> Plastoquinone + 2 Reduced plastocyanin + 4 H+ (R03817, EC 7.1.1.6). Catalysed by cytochrome b6-f complex iron-sulfur subunit: CO230_10670.
  2-Oxoadipate <=> Glutaryl-CoA. 2-Oxoadipate + CoA + NAD+ <=> Glutaryl-CoA + CO2 + NADH + H+ (R01933, EC 1.2.1.-). Catalysed by dihydrolipoyl dehydrogenase: lpdA; 2-oxoglutarate dehydrogenase E2 component (dihydrolipoamide succinyltransferase): CO230_04855, CO230_07225.
  Malonyl-[acyl-carrier protein] + Hexadecanoyl-[acp] <=> 3-Oxostearoyl-[acp]. Hexadecanoyl-[acp] + Malonyl-[acyl-carrier protein] <=> 3-Oxostearoyl-[acp] + Acyl-carrier protein + CO2 (R07762, EC 2.3.1.179). Catalysed by 3-oxoacyl-[acyl-carrier-protein] synthase II: fabF.
  3-Oxostearoyl-[acp] <=> (3R)-3-Hydroxyoctadecanoyl-[acyl-carrier protein]. 3-Oxostearoyl-[acp] + NADPH + H+ <=> (3R)-3-Hydroxyoctadecanoyl-[acyl-carrier protein] + NADP+ (R07763, EC 1.1.1.100). Catalysed by 3-oxoacyl-[acyl-carrier protein] reductase: fabG.
  (2E)-Octadecenoyl-[acp] <=> Octadecanoyl-[acyl-carrier protein]. (2E)-Octadecenoyl-[acp] + NADH + H+ <=> Octadecanoyl-[acyl-carrier protein] + NAD+ (R07765, EC 1.3.1.9). Catalysed by enoyl-[acyl-carrier protein] reductase I: CO230_11105; enoyl-[acyl-carrier protein] reductase II: CO230_03095.
  Octanoic acid <=> [Lipoyl-carrier protein E2]-N6-octanoyl-L-lysine. ATP + Octanoic acid + Lipoyl-carrier protein E2 <=> [Lipoyl-carrier protein E2]-N6-octanoyl-L-lysine + AMP + Diphosphate (R12429, EC 6.3.1.20). Catalysed by lipoate---protein ligase: CO230_02200.
  Links beta-Carotene and Zeaxanthin. beta-Carotene + 4 Reduced ferredoxin + 2 H+ + 2 Oxygen <=> Zeaxanthin + 4 Oxidized ferredoxin + 2 H2O (R09747, EC 1.14.15.24). Catalysed by beta-carotene 3-hydroxylase: CO230_04760.
  CoA <=> Acyl-carrier protein. CoA + Apo-[acyl-carrier protein] <=> Adenosine 3',5'-bisphosphate + Acyl-carrier protein (R01625, EC 2.7.8.-). Catalysed by 4'-phosphopantetheinyl transferase: CO230_03630.
  Acyl-carrier protein <=> Pantetheine 4'-phosphate. Acyl-carrier protein + H2O <=> Pantetheine 4'-phosphate + Apo-[acyl-carrier protein] (R01623, EC 3.1.4.14). Catalysed by acyl carrier protein phosphodiesterase: CO230_01385.
  Hexadecanoyl-[acp] <=> Hexadecenoyl-[acyl-carrier protein]. Hexadecanoyl-[acp] + 2 Reduced ferredoxin + Oxygen + 2 H+ <=> Hexadecenoyl-[acyl-carrier protein] + 2 Oxidized ferredoxin + 2 H2O (R08161, EC 1.14.19.2). Catalysed by acyl-[acyl-carrier protein] desaturase: CO230_06180.
  Acetoacetyl-CoA <=> Acetoacetate. Succinyl-CoA + Acetoacetate <=> Succinate + Acetoacetyl-CoA (R00410, EC 2.8.3.5). Catalysed by 3-oxoacid CoA-transferase subunit A: CO230_05735; 3-oxoacid CoA-transferase subunit B: CO230_05740.
  Acetoacetyl-CoA <=> (S)-3-Hydroxybutanoyl-CoA. (S)-3-Hydroxybutanoyl-CoA + NADP+ <=> Acetoacetyl-CoA + NADPH + H+ (R01976, EC 1.1.1.157). Catalysed by 3-hydroxybutyryl-CoA dehydrogenase: CO230_07090, CO230_09885.
  Propanoyl-CoA <=> 2-Methylacetoacetyl-CoA. Propanoyl-CoA + Acetyl-CoA <=> CoA + 2-Methylacetoacetyl-CoA (R00927, EC 2.3.1.16). Catalysed by acetyl-CoA acyltransferase: CO230_07005.
  Fumarate <=> L-Aspartate. L-Aspartate <=> Fumarate + Ammonia (R00490, EC 4.3.1.1). Catalysed by aspartate ammonia-lyase: aspA (CO230_03695), aspA (CO230_05460).
  L-Glutamate <=> L-Glutamine. L-Glutamine + H2O <=> L-Glutamate + Ammonia (R00256, EC 6.3.5.5). Catalysed by carbamoyl-phosphate synthase large subunit: CO230_06765; carbamoyl-phosphate synthase small subunit: CO230_06775.
  2-Oxoglutaramate <=> 2-Oxoglutarate. 2-Oxoglutaramate + H2O <=> 2-Oxoglutarate + Ammonia (R00269, EC 3.5.1.3). Catalysed by omega-amidase: CO230_00165.
  L-Glutamate <=> D-Glutamate (R00260, EC 5.1.1.3). Catalysed by glutamate racemase: CO230_10075.
  L-Glutamate <=> (S)-1-Pyrroline-5-carboxylate. (S)-1-Pyrroline-5-carboxylate + NAD+ + 2 H2O <=> L-Glutamate + NADH + H+ (R00707, EC 1.2.1.88). Catalysed by 1-pyrroline-5-carboxylate dehydrogenase: pruA.
  (4R)-4-Hydroxy-2-oxoglutarate <=> L-erythro-4-Hydroxyglutamate. L-erythro-4-Hydroxyglutamate + 2-Oxoglutarate <=> (4R)-4-Hydroxy-2-oxoglutarate + L-Glutamate (R05052, EC 2.6.1.1). Catalysed by aspartate aminotransferase: CO230_05110, CO230_06245, CO230_09735.
  L-erythro-4-Hydroxyglutamate <=> L-1-Pyrroline-3-hydroxy-5-carboxylate. L-1-Pyrroline-3-hydroxy-5-carboxylate + NAD+ + 2 H2O <=> L-erythro-4-Hydroxyglutamate + NADH + H+ (R04444, EC 1.2.1.88). Catalysed by 1-pyrroline-5-carboxylate dehydrogenase: pruA.
  L-erythro-4-Hydroxyglutamate <=> L-1-Pyrroline-3-hydroxy-5-carboxylate. L-1-Pyrroline-3-hydroxy-5-carboxylate + NADP+ + 2 H2O <=> L-erythro-4-Hydroxyglutamate + NADPH + H+ (R04445, EC 1.2.1.88). Catalysed by 1-pyrroline-5-carboxylate dehydrogenase: pruA.
  L-erythro-4-Hydroxyglutamate <=> L-4-Hydroxyglutamate semialdehyde. L-erythro-4-Hydroxyglutamate + NADH + H+ <=> L-4-Hydroxyglutamate semialdehyde + NAD+ + H2O (R05051, EC 1.2.1.88). Catalysed by 1-pyrroline-5-carboxylate dehydrogenase: pruA.
  Glycine <=> L-2-Amino-3-oxobutanoic acid. Acetyl-CoA + Glycine <=> CoA + L-2-Amino-3-oxobutanoic acid (R00371, EC 2.3.1.29). Catalysed by glycine C-acetyltransferase: kbl (CO230_05435), CO230_06035.
  Glycine <=> L-Threonine. L-Threonine <=> Glycine + Acetaldehyde (R00751, EC 4.1.2.48). Catalysed by threonine aldolase: CO230_11095.
  Acetaldehyde <=> Acetate. Acetaldehyde + NAD+ + H2O <=> Acetate + NADH + H+ (R00710, EC 1.2.1.3). Catalysed by aldehyde dehydrogenase (NAD+): CO230_07190.
  alpha-D-Ribose 1,2-cyclic phosphate 5-phosphate <=> D-Ribose 1,5-bisphosphate. alpha-D-Ribose 1,2-cyclic phosphate 5-phosphate + H2O <=> D-Ribose 1,5-bisphosphate (R10205, EC 3.1.4.55). Catalysed by phosphoribosyl 1,2-cyclic phosphate phosphodiesterase: CO230_04875.
  Pyruvate <=> Acetyl-CoA. Pyruvate + CoA + NAD+ <=> Acetyl-CoA + CO2 + NADH + H+ (R00209, EC 1.2.1.104). Catalysed by pyruvate dehydrogenase E1 component subunit alpha: pdhA (CO230_05240); pyruvate dehydrogenase E1 component subunit beta: CO230_07990; dihydrolipoyl dehydrogenase: lpdA; pyruvate dehydrogenase E2 component (dihydrolipoyllysine-residue acetyltransferase): CO230_05245.
  Pyruvate <=> L-Cysteine. L-Cysteine + H2O <=> Hydrogen sulfide + Pyruvate + Ammonia (R00782, EC 4.4.1.1). Catalysed by cystathionine gamma-lyase: CO230_09100.
  L-Cystine <=> Thiocysteine. L-Cystine + H2O <=> Pyruvate + Ammonia + Thiocysteine (R02408, EC 4.4.1.1). Catalysed by cystathionine gamma-lyase: CO230_09100.
  L-Cysteate <=> 3-Sulfopyruvate. L-Cysteate + 2-Oxoglutarate <=> 3-Sulfopyruvate + L-Glutamate (R02433, EC 2.6.1.1). Catalysed by aspartate aminotransferase: CO230_05110, CO230_06245, CO230_09735.
  D-Alanine <=> D-Alanyl-D-alanine. ATP + 2 D-Alanine <=> ADP + Orthophosphate + D-Alanyl-D-alanine (R01150, EC 6.3.2.4). Catalysed by D-alanine-D-alanine ligase: CO230_09785.
  Pyruvate <=> Mercaptopyruvate. Mercaptopyruvate + Thioredoxin <=> Hydrogen sulfide + Pyruvate + Thioredoxin disulfide (R03105, EC 2.8.1.2). Catalysed by thiosulfate/3-mercaptopyruvate sulfurtransferase: CO230_10960.
  3-Sulfinylpyruvate <=> 3-Sulfino-L-alanine. 3-Sulfino-L-alanine + 2-Oxoglutarate <=> 3-Sulfinylpyruvate + L-Glutamate (R02619, EC 2.6.1.1). Catalysed by aspartate aminotransferase: CO230_05110, CO230_06245, CO230_09735.
  L-Cysteine + [Enzyme]-cysteine <=> [Enzyme]-S-sulfanylcysteine. [Enzyme]-cysteine + L-Cysteine <=> [Enzyme]-S-sulfanylcysteine + L-Alanine (R07460, EC 2.8.1.7). Catalysed by cysteine desulfurase: CO230_07715.
  Mercaptopyruvate <=> L-Cysteine. L-Cysteine + 2-Oxoglutarate <=> Mercaptopyruvate + Glutamate (R00896, EC 2.6.1.1). Catalysed by aspartate aminotransferase: CO230_05110, CO230_06245, CO230_09735.
  Phosphoenolpyruvate <=> Pyruvate. Nucleoside triphosphate + Pyruvate <=> NDP + Phosphoenolpyruvate (R02320, EC 2.7.1.40). Catalysed by pyruvate kinase: pyk.
  Oxaloacetate <=> L-Aspartate. L-Aspartate + H2O + Oxygen <=> Oxaloacetate + Ammonia + Hydrogen peroxide (R00357, EC 1.4.3.16). Catalysed by L-aspartate oxidase: nadB.
  2-Oxoglutarate <=> Succinyl-CoA. 2-Oxoglutarate + CoA + NAD+ <=> Succinyl-CoA + CO2 + NADH + H+ (R08549, EC 1.2.1.105). Catalysed by 2-oxoglutarate dehydrogenase E1 component: CO230_07230; dihydrolipoyl dehydrogenase: lpdA; 2-oxoglutarate dehydrogenase E2 component (dihydrolipoamide succinyltransferase): CO230_04855, CO230_07225.
  2-Hydroxy-2,4-pentadienoate <=> 2-Hydroxy-6-oxonona-2,4-diene-1,9-dioate. 2-Hydroxy-2,4-pentadienoate + Succinate <=> 2-Hydroxy-6-oxonona-2,4-diene-1,9-dioate + H2O (R02603, EC 3.7.1.14). Catalysed by 2-hydroxy-6-oxonona-2,4-dienedioate hydrolase: CO230_11485.
  (S)-Methylmalonate semialdehyde <=> Methylmalonate. (S)-Methylmalonate semialdehyde + NAD+ + H2O <=> Methylmalonate + NADH + H+ (R03869, EC 1.2.1.3). Catalysed by aldehyde dehydrogenase (NAD+): CO230_07190.
  Phenylpyruvate <=> 2-Hydroxyphenylacetate. Phenylpyruvate + Oxygen <=> 2-Hydroxyphenylacetate + CO2 (R01372, EC 1.13.11.27). Catalysed by 4-hydroxyphenylpyruvate dioxygenase: hppD.
  L-Phenylalanine <=> 2-Phenylacetamide. L-Phenylalanine + Oxygen <=> 2-Phenylacetamide + CO2 (R00698, EC 1.11.1.21). Catalysed by catalase-peroxidase: katG (CO230_06530).
  Mandelonitrile <=> Prunasin. Prunasin + H2O <=> Mandelonitrile + D-Glucose (R02558, EC 3.2.1.21). Catalysed by beta-glucosidase: CO230_01280, CO230_04715.
  Prunasin <=> Amygdalin. Prunasin + D-Glucose <=> Amygdalin + H2O (R02985, EC 3.2.1.21). Catalysed by beta-glucosidase: CO230_01280, CO230_04715.
  Quercetin <=> Isoquercitrin. Isoquercitrin + H2O <=> Quercetin + beta-D-Glucose (R13065, EC 3.2.1.21). Catalysed by beta-glucosidase: CO230_01280, CO230_04715.
  4-Coumaryl alcohol <=> p-Hydroxyphenyl lignin (R04007, EC 1.11.1.21). Catalysed by catalase-peroxidase: katG.
  Coniferyl alcohol <=> Guaiacyl lignin (R02596, EC 1.11.1.21). Catalysed by catalase-peroxidase: katG.
  Sinapyl alcohol <=> Syringyl lignin (R03919, EC 1.11.1.21). Catalysed by catalase-peroxidase: katG.
  Itaconate <=> Itaconyl-CoA. ATP + Itaconate + CoA <=> ADP + Orthophosphate + Itaconyl-CoA (R02404, EC 6.2.1.5). Catalysed by succinyl-CoA synthetase alpha subunit: CO230_02405; succinyl-CoA synthetase beta subunit: CO230_10520.
  GTP <=> Guanosine 3'-diphosphate 5'-triphosphate. ATP + GTP <=> AMP + Guanosine 3'-diphosphate 5'-triphosphate (R00429, EC 2.7.6.5). Catalysed by GTP diphosphokinase / guanosine-3',5'-bis(diphosphate) 3'-diphosphatase: CO230_04630.
  Guanosine 3'-diphosphate 5'-triphosphate <=> Guanosine 3',5'-bis(diphosphate). Guanosine 3'-diphosphate 5'-triphosphate + H2O <=> Guanosine 3',5'-bis(diphosphate) + Orthophosphate (R03409, EC 3.6.1.11, 3.6.1.40). Catalysed by exopolyphosphatase / guanosine-5'-triphosphate,3'-diphosphate pyrophosphatase: CO230_02895.
  Guanosine 3',5'-bis(diphosphate) <=> GDP. Guanosine 3',5'-bis(diphosphate) + H2O <=> GDP + Diphosphate (R00336, EC 3.1.7.2). Catalysed by GTP diphosphokinase / guanosine-3',5'-bis(diphosphate) 3'-diphosphatase: CO230_04630.
  GDP <=> GTP. GTP + Pyruvate <=> GDP + Phosphoenolpyruvate (R00430, EC 2.7.1.40). Catalysed by pyruvate kinase: pyk.
  Guanine <=> GMP. GMP + Diphosphate <=> Guanine + 5-Phospho-alpha-D-ribose 1-diphosphate (R01229, EC 2.4.2.8). Catalysed by hypoxanthine phosphoribosyltransferase: hpt (CO230_07795).
  Xanthine <=> Xanthosine 5'-phosphate. Xanthosine 5'-phosphate + Diphosphate <=> Xanthine + 5-Phospho-alpha-D-ribose 1-diphosphate (R02142, EC 2.4.2.8). Catalysed by hypoxanthine phosphoribosyltransferase: hpt.
  Xanthosine 5'-phosphate <=> Xanthosine. Xanthosine 5'-phosphate + H2O <=> Xanthosine + Orthophosphate (R02719, EC 3.1.3.5). Catalysed by 5'-nucleotidase: CO230_03185; 5'/3'-nucleotidase: CO230_11960.
  Xanthosine <=> Xanthine. Xanthosine + Orthophosphate <=> Xanthine + alpha-D-Ribose 1-phosphate (R02297, EC 2.4.2.1). Catalysed by purine-nucleoside phosphorylase: deoD.
  dGTP <=> dGMP. dGTP + H2O <=> dGMP + Diphosphate (R01855, EC 3.6.1.-). Catalysed by XTP/dITP diphosphohydrolase: rdgB (CO230_04505).
  dGTP <=> Deoxyguanosine. dGTP + H2O <=> Deoxyguanosine + Triphosphate (R01856, EC 3.1.5.1). Catalysed by dGTPase: CO230_06840.
  Deoxyguanosine <=> dGMP. dGMP + H2O <=> Deoxyguanosine + Orthophosphate (R01968, EC 3.1.3.5). Catalysed by 5'-nucleotidase: CO230_03185; 5'/3'-nucleotidase: CO230_11960.
  Deoxyguanosine <=> Guanine. Deoxyguanosine + Orthophosphate <=> Guanine + 2-Deoxy-D-ribose 1-phosphate (R01969, EC 2.4.2.1). Catalysed by purine-nucleoside phosphorylase: deoD.
  Dihydrofolate <=> Folate. Dihydrofolate + NAD+ <=> Folate + NADH + H+ (R02235, EC 1.5.1.3). Catalysed by dihydrofolate reductase: CO230_09765.
  Folate <=> Tetrahydrofolate. Tetrahydrofolate + 2 NAD+ <=> Folate + 2 NADH + 2 H+ (R00937, EC 1.5.1.3). Catalysed by dihydrofolate reductase: CO230_09765.
  Folinic acid <=> 5,10-Methenyltetrahydrofolate. ATP + Folinic acid + H+ <=> ADP + Orthophosphate + 5,10-Methenyltetrahydrofolate (R02301, EC 6.3.3.2). Catalysed by 5-formyltetrahydrofolate cyclo-ligase: CO230_01850.
  Tetrahydrofolate <=> 10-Formyltetrahydrofolate. L-Methionyl-tRNA + 10-Formyltetrahydrofolate <=> Tetrahydrofolate + N-Formylmethionyl-tRNA (R03940, EC 2.1.2.9). Catalysed by methionyl-tRNA formyltransferase: CO230_08600, CO230_09675.
  Tetrahydrofolate <=> 5,10-Methenyltetrahydrofolate. 5'-Phosphoribosylglycinamide + 5,10-Methenyltetrahydrofolate + H2O <=> 5'-Phosphoribosyl-N-formylglycinamide + Tetrahydrofolate (R04326, EC 2.1.2.2). Catalysed by phosphoribosylglycinamide formyltransferase 1: purN.
  Folate <=> Tetrahydrofolate. Tetrahydrofolate + 2 NADP+ <=> Folate + 2 NADPH + 2 H+ (R00940, EC 1.5.1.3). Catalysed by dihydrofolate reductase: CO230_09765.
  Dihydrofolate <=> Folate. Dihydrofolate + NADP+ <=> Folate + NADPH + H+ (R02236, EC 1.5.1.3). Catalysed by dihydrofolate reductase: CO230_09765.
  Thiosulfate <=> Sulfite. Thiosulfate + Cyanide ion <=> Sulfite + Thiocyanate (R01931, EC 2.8.1.1). Catalysed by thiosulfate/3-mercaptopyruvate sulfurtransferase: CO230_10960; thiosulfate sulfurtransferase: CO230_04905.
  Adenosine <=> Adenine. Adenosine + Orthophosphate <=> Adenine + alpha-D-Ribose 1-phosphate (R01561, EC 2.4.2.1). Catalysed by purine-nucleoside phosphorylase: deoD.
  AMP <=> Adenine. AMP + Diphosphate <=> Adenine + 5-Phospho-alpha-D-ribose 1-diphosphate (R00190, EC 2.4.2.7). Catalysed by adenine phosphoribosyltransferase: CO230_11175.
  dATP <=> dADP. dATP + Pyruvate <=> dADP + Phosphoenolpyruvate (R01138, EC 2.7.1.40). Catalysed by pyruvate kinase: pyk.
  dADP <=> dAMP. ATP + dAMP <=> ADP + dADP (R01547, EC 2.7.4.3). Catalysed by adenylate kinase: CO230_07800.
  dAMP <=> Deoxyadenosine. dAMP + H2O <=> Deoxyadenosine + Orthophosphate (R02088, EC 3.1.3.5). Catalysed by 5'-nucleotidase: CO230_03185; 5'/3'-nucleotidase: CO230_11960.
  Deoxyadenosine <=> Adenine. Deoxyadenosine + Orthophosphate <=> Adenine + 2-Deoxy-D-ribose 1-phosphate (R02557, EC 2.4.2.1). Catalysed by purine-nucleoside phosphorylase: deoD.
  L-Methionine <=> L-Methionine S-oxide. L-Methionine + Thioredoxin disulfide + H2O <=> L-Methionine S-oxide + Thioredoxin (R02025, EC 1.8.4.14). Catalysed by L-methionine (R)-S-oxide reductase: CO230_04865.
  Cob(I)yrinate a,c diamide <=> Adenosyl cobyrinate a,c diamide. Cob(I)yrinate a,c diamide + ATP <=> Adenosyl cobyrinate a,c diamide + Triphosphate (R05220, EC 2.5.1.17). Catalysed by cob(I)alamin adenosyltransferase: CO230_10480.
  1-(5'-Phosphoribosyl)-5-amino-4-imidazolecarboxamide <=> 5-Amino-4-imidazolecarboxyamide. 1-(5'-Phosphoribosyl)-5-amino-4-imidazolecarboxamide + Diphosphate <=> 5-Amino-4-imidazolecarboxyamide + 5-Phospho-alpha-D-ribose 1-diphosphate (R04378, EC 2.4.2.7). Catalysed by adenine phosphoribosyltransferase: CO230_11175.
  Hypoxanthine <=> Deoxyinosine. Deoxyinosine + Orthophosphate <=> Hypoxanthine + 2-Deoxy-D-ribose 1-phosphate (R02748, EC 2.4.2.1). Catalysed by purine-nucleoside phosphorylase: deoD.
  IMP <=> Hypoxanthine. IMP + Diphosphate <=> Hypoxanthine + 5-Phospho-alpha-D-ribose 1-diphosphate (R01132, EC 2.4.2.8). Catalysed by hypoxanthine phosphoribosyltransferase: hpt.
  IMP <=> GMP. IMP + Ammonia + NADP+ <=> GMP + NADPH + H+ (R01134, EC 1.7.1.7). Catalysed by GMP reductase: guaC (CO230_11950).
  Dimethylallyl diphosphate <=> tRNA containing 6-isopentenyladenosine. Dimethylallyl diphosphate + tRNA adenine <=> Diphosphate + tRNA containing 6-isopentenyladenosine (R01122, EC 2.5.1.75). Catalysed by tRNA dimethylallyltransferase: CO230_10170.
  3-Methyl-2-oxobutanoic acid <=> [Dihydrolipoyllysine-residue (2-methylpropanoyl)transferase] S-(2-methylpropanoyl)dihydrolipoyllysine. 3-Methyl-2-oxobutanoic acid + Enzyme N6-(lipoyl)lysine <=> [Dihydrolipoyllysine-residue (2-methylpropanoyl)transferase] S-(2-methylpropanoyl)dihydrolipoyllysine + CO2 (R01701, EC 1.2.4.4). Catalysed by 2-oxoisovalerate dehydrogenase E1 component: CO230_05290.
  2-Oxobutanoate <=> 2-(alpha-Hydroxypropyl)thiamine diphosphate. 2-Oxobutanoate + Thiamin diphosphate <=> 2-(alpha-Hydroxypropyl)thiamine diphosphate + CO2 (R10996, EC 1.2.4.4). Catalysed by 2-oxoisovalerate dehydrogenase E1 component: CO230_05290.
  2-(alpha-Hydroxypropyl)thiamine diphosphate <=> Enzyme N6-(S-propyldihydrolipoyl)lysine. 2-(alpha-Hydroxypropyl)thiamine diphosphate + Enzyme N6-(lipoyl)lysine <=> Enzyme N6-(S-propyldihydrolipoyl)lysine + Thiamin diphosphate (R10997, EC 1.2.4.4). Catalysed by 2-oxoisovalerate dehydrogenase E1 component: CO230_05290.
  (S)-3-Methyl-2-oxopentanoic acid <=> [Dihydrolipoyllysine-residue (2-methylpropanoyl)transferase] S-(2-methylbutanoyl)dihydrolipoyllysine. (S)-3-Methyl-2-oxopentanoic acid + Enzyme N6-(lipoyl)lysine <=> [Dihydrolipoyllysine-residue (2-methylpropanoyl)transferase] S-(2-methylbutanoyl)dihydrolipoyllysine + CO2 (R04225, EC 1.2.4.4). Catalysed by 2-oxoisovalerate dehydrogenase E1 component: CO230_05290.
  D-Fructose 1-phosphate <=> Glycerone phosphate. D-Fructose 1-phosphate <=> Glycerone phosphate + D-Glyceraldehyde (R02568, EC 4.1.2.13). Catalysed by fructose-bisphosphate aldolase, class II: CO230_11595.
  beta-D-Glucose <=> beta-D-Glucose 6-phosphate. ATP + beta-D-Glucose <=> ADP + beta-D-Glucose 6-phosphate (R01600, EC 2.7.1.2). Catalysed by glucokinase: CO230_04915; glucokinase: CO230_11510.
  alpha-D-Glucose <=> Dextrin. Dextrin + H2O <=> D-Glucose + Dextrin (R01791, EC 3.2.1.3). Catalysed by glucan 1,4-alpha-glucosidase: CO230_03525.
  CTP <=> CMP. CTP + H2O <=> CMP + Diphosphate (R00515, EC 3.6.1.-). Catalysed by nucleoside triphosphate pyrophosphatase: maf (CO230_11845).
  CMP <=> Cytidine. CMP + H2O <=> Cytidine + Orthophosphate (R00511, EC 3.1.3.5). Catalysed by 5'-nucleotidase: CO230_03185; 5'/3'-nucleotidase: CO230_11960.
  Cytidine <=> Uridine. Cytidine + H2O <=> Uridine + Ammonia (R01878, EC 3.5.4.5). Catalysed by cytidine deaminase: cdd (CO230_02890).
  CMP <=> Cytidine. ATP + Cytidine <=> ADP + CMP (R00513, EC 2.7.1.48). Catalysed by uridine kinase: CO230_06960.
  CMP <=> Cytidine. UTP + Cytidine <=> UDP + CMP (R00516). Catalysed by uridine kinase: CO230_06960.
  CMP <=> Cytidine. GTP + Cytidine <=> GDP + CMP (R00517, EC 2.7.1.48). Catalysed by uridine kinase: CO230_06960.
  CMP <=> Cytidine. dATP + Cytidine <=> dADP + CMP (R01548). Catalysed by uridine kinase: CO230_06960.
  CMP <=> Cytidine. dGTP + Cytidine <=> dGDP + CMP (R02091). Catalysed by uridine kinase: CO230_06960.
  CMP <=> Cytidine. dCTP + Cytidine <=> dCDP + CMP (R02371). Catalysed by uridine kinase: CO230_06960.
  CMP <=> Cytidine. dUTP + Cytidine <=> dUDP + CMP (R02372). Catalysed by uridine kinase: CO230_06960.
  CDP <=> CMP. ATP + CMP <=> ADP + CDP (R00512, EC 2.7.4.25). Catalysed by CMP/dCMP kinase: CO230_05965.
  dUMP <=> dCMP. dCMP + H2O <=> dUMP + Ammonia (R01663, EC 3.5.4.12). Catalysed by dCMP deaminase: CO230_00785.
  L-Serine <=> Dehydroalanine. L-Serine <=> Dehydroalanine + H2O (R00590, EC 4.3.1.17). Catalysed by L-serine dehydratase: CO230_04935.
  L-Serine <=> L-Cysteine. L-Serine + Hydrogen sulfide <=> L-Cysteine + H2O (R00891, EC 4.2.1.22). Catalysed by cystathionine beta-synthase: CO230_06040, CO230_07900.
  L-Serine <=> 5,10-Methylenetetrahydromethanopterin. L-Serine + 5,6,7,8-Tetrahydromethanopterin <=> 5,10-Methylenetetrahydromethanopterin + Glycine + H2O (R09099, EC 2.1.2.1). Catalysed by glycine hydroxymethyltransferase: glyA.
  N-Acetyl-D-glucosamine <=> N-Acetyl-alpha-D-glucosamine 1-phosphate. N-Acetyl-D-glucosamine + ATP <=> N-Acetyl-alpha-D-glucosamine 1-phosphate + ADP (R08968, EC 2.7.1.162, 2.7.1.-). Catalysed by N-acetylmuramate 1-kinase: CO230_11000.
  Chitobiose <=> N-Acetyl-D-glucosamine. Chitobiose + H2O <=> 2 N-Acetyl-D-glucosamine (R00022, EC 3.2.1.52). Catalysed by beta-N-acetylhexosaminidase: CO230_00995.
  Uroporphyrinogen I <=> Coproporphyrinogen I. Uroporphyrinogen I <=> Coproporphyrinogen I + 4 CO2 (R04972, EC 4.1.1.37). Catalysed by uroporphyrinogen decarboxylase: hemE.
  alpha-D-Ribose 1-phosphate <=> D-Ribose 5-phosphate (R01057, EC 5.4.2.2). Catalysed by phosphoglucomutase: CO230_05105.
  UMP <=> UTP. UTP + H2O <=> UMP + Diphosphate (R00662, EC 3.6.1.-). Catalysed by nucleoside triphosphate pyrophosphatase: maf.
  UMP <=> Uridine. UMP + H2O <=> Uridine + Orthophosphate (R00963, EC 3.1.3.5). Catalysed by 5'-nucleotidase: CO230_03185; 5'/3'-nucleotidase: CO230_11960.
  UMP <=> Uracil. UMP + Diphosphate <=> Uracil + 5-Phospho-alpha-D-ribose 1-diphosphate (R00966, EC 2.4.2.9). Catalysed by uracil phosphoribosyltransferase: CO230_08135.
  UMP <=> Uridine. UTP + Uridine <=> UDP + UMP (R00967). Catalysed by uridine kinase: CO230_06960.
  UMP <=> Uridine. GTP + Uridine <=> GDP + UMP (R00968, EC 2.7.1.48). Catalysed by uridine kinase: CO230_06960.
  UMP <=> Uridine. ITP + Uridine <=> IDP + UMP (R00970). Catalysed by uridine kinase: CO230_06960.
  UMP <=> Uridine. dGTP + Uridine <=> dGDP + UMP (R01880). Catalysed by uridine kinase: CO230_06960.
  UMP <=> Uridine. dTTP + Uridine <=> dTDP + UMP (R02097). Catalysed by uridine kinase: CO230_06960.
  UMP <=> Uridine. dCTP + Uridine <=> dCDP + UMP (R02327). Catalysed by uridine kinase: CO230_06960.
  UMP <=> Uridine. dUTP + Uridine <=> dUDP + UMP (R02332). Catalysed by uridine kinase: CO230_06960.
  Thiamin diphosphate <=> Thiamin monophosphate. Thiamin diphosphate + H2O <=> Thiamin monophosphate + Orthophosphate (R00615, EC 3.6.1.-). Catalysed by ribosome biogenesis GTPase / thiamine phosphate phosphatase: rsgA.
  Thiamin diphosphate <=> Thiamin triphosphate. Thiamin diphosphate + ADP <=> Thiamin triphosphate + AMP (R11319, EC 2.7.4.3). Catalysed by adenylate kinase: CO230_07800.
  2-Polyprenyl-6-methoxy-1,4-benzoquinone <=> 2-Polyprenyl-3-methyl-6-methoxy-1,4-benzoquinone. 2-Polyprenyl-6-methoxy-1,4-benzoquinone + S-Adenosyl-L-methionine <=> 2-Polyprenyl-3-methyl-6-methoxy-1,4-benzoquinone + S-Adenosyl-L-homocysteine (R08774). Catalysed by demethylmenaquinone methyltransferase / 2-methoxy-6-polyprenyl-1,4-benzoquinol methylase: CO230_03380.
